Cardiolipin Biosynthesis CL(i-12:0/i-12:0/24:0/25:0) (SMP0554127)

Organism: Bos taurus
Category: Metabolite Pathway / Metabolic
Propagated by homology from SMP0376007

Summary
Cardiolipin (CL) is an important component of the inner mitochondrial membrane where it constitutes about 20% of the total lipid composition. It is essential for the optimal function of numerous enzymes that are involved in mitochondrial energy metabolism (Wikipedia). Cardiolipin biosynthesis occurs mainly in the mitochondria, but there also exists an alternative synthesis route for CDP-diacylglycerol that takes place in the endoplasmic reticulum. This second route may supplement this pathway. All membrane-localized enzymes are coloured dark green in the image. First, dihydroxyacetone phosphate (or glycerone phosphate) from glycolysis is used by the cytosolic enzyme glycerol-3-phosphate dehydrogenase [NAD(+)] to synthesize sn-glycerol 3-phosphate. Second, the mitochondrial outer membrane enzyme glycerol-3-phosphate acyltransferase esterifies an acyl-group to the sn-1 position of sn-glycerol 3-phosphate to form 1-acyl-sn-glycerol 3-phosphate (lysophosphatidic acid or LPA). Third, the enzyme 1-acyl-sn-glycerol-3-phosphate acyltransferase converts LPA into phosphatidic acid (PA or 1,2-diacyl-sn-glycerol 3-phosphate) by esterifying an acyl-group to the sn-2 position of the glycerol backbone. PA is then transferred to the inner mitochondrial membrane to continue cardiolipin synthesis. Fourth, magnesium-dependent phosphatidate cytidylyltransferase catalyzes the conversion of PA into CDP-diacylglycerol. Fifth, CDP-diacylglycerol--glycerol-3-phosphate 3-phosphatidyltransferase synthesizes phosphatidylglycerophosphate (PGP). Sixth, phosphatidylglycerophosphatase and protein-tyrosine phosphatase dephosphorylates PGP to form phosphatidylglycerol (PG). Last, cardiolipin synthase catalyzes the synthesis of cardiolipin by transferring a phosphatidyl group from a second CDP-diacylglycerol to PG. It requires a divalent metal cation cofactor.

Proteins
Glycerol-3-phosphate dehydrogenase [NAD(+)], cytoplasmic (GPD1, Q5EA88); Glycerol-3-phosphate dehydrogenase [NAD(+)], cytoplasmic (GPD1, Q2HJE6); Phosphatidate cytidylyltransferase 2 (CDS2, A0JNC1); CDP-diacylglycerol--glycerol-3-phosphate 3-phosphatidyltransferase, mitochondrial (PGS1, Q2KJ28); Glycerol-3-phosphate acyltransferase; 1-Acyl-sn-glycerol-3-phosphate acyltransferase epsilon; Phosphatidylglycerophosphatase and protein-tyrosine phosphatase 1; Cardiolipin synthase

Genes in the diagram
GPAM, AGPAT4, PTPMT1, CRLS1

Metabolites
CDP-DG(i-12:0/i-12:0); Coenzyme A; Cytidine monophosphate; Cytidine triphosphate; Dihydroxyacetone phosphate; Glycerol 3-phosphate; Hydrogen Ion; Isododecanoyl-CoA; LysoPA(i-12:0/0:0); NAD; NADH; PA(i-12:0/i-12:0); PG(16:0/16:0); PGP(i-12:0/i-12:0); Phosphate; Pyrophosphate; Water

Reactions among these elements
1. Dihydroxyacetone phosphate + NADH => Glycerol 3-phosphate + NAD; enzyme: Glycerol-3-phosphate dehydrogenase [NAD(+)], cytoplasmic (GPD1)
2. Isododecanoyl-CoA + Glycerol 3-phosphate => Coenzyme A + LysoPA(i-12:0/0:0); enzyme: Glycerol-3-phosphate acyltransferase
3. LysoPA(i-12:0/0:0) + Isododecanoyl-CoA => PA(i-12:0/i-12:0) + Coenzyme A; enzyme: 1-Acyl-sn-glycerol-3-phosphate acyltransferase epsilon
4. Cytidine triphosphate + PA(i-12:0/i-12:0) => Pyrophosphate + CDP-DG(i-12:0/i-12:0); enzyme: Phosphatidate cytidylyltransferase 2
5. CDP-DG(i-12:0/i-12:0) + Glycerol 3-phosphate => PGP(i-12:0/i-12:0) + Cytidine monophosphate; enzyme: CDP-diacylglycerol--glycerol-3-phosphate 3-phosphatidyltransferase, mitochondrial

References
PMID 16305752, PMID 16276094, PMID 19393038